Isoquinoline alkaloid biosynthesis in Bacillus cereus BAG4X2 1
Subsystem of AGORA2 Bacillus cereus BAG4X2 1, a genome-scale metabolic model of Bacillus cereus BAG4X2 1, version 2.01. It holds 3 reactions and 3 genes.

1. S-Adenosyl-L-methionine:unsaturated-phospholipid methyltransferase
   S-Adenosyl-L-methionine + Phospholipid olefinic fatty acid <=> S-Adenosyl-L-homocysteine + H+ + Phospholipid methylene fatty acid  (cytosol)
   Genes: IEA_RS19720

2. S-Adenosyl-L-methionine: Avermectin B2a aglycone methyltransferase
   Avermectin B2a aglycone + S-Adenosyl-L-methionine <=> S-Adenosyl-L-homocysteine + Avermectin A2a aglycone + H+  (cytosol)
   Genes: IEA_RS21265 or WP_000428841.1

3. S-adenosyl-L-homocysteine:Norgalanthamine N-methyltransferase
   S-Adenosyl-L-methionine + Epinorgalanthamine <=> S-Adenosyl-L-homocysteine + Galanthamine + H+  (cytosol)
   Genes: WP_000428841.1 or IEA_RS21265

Genes: IEA_RS19720, IEA_RS21265, WP_000428841.1